C_acetobutylicum (DriesClose/Validation-PaRMMoSaHN): di-trans,poly-cis-undecaprenyl phosphate biosynthesis
Organism: an organism or community that the file does not name
9 reactions and 3 genes.

reaction | equation | compartment | EC | gene rule | PMID
(2E,6E)-farnesyl-diphosphate:isopentenyl-diphosphate cistransferase (adding 8 isopentenyl units) | 7 Isopentenyldiphosphate + trans,trans,cis-Geranylgeranyl diphosphate → 7 PPi + 7 H+ + Bactoprenyl diphosphate | cytosol | 2.5.1.31 | BCPNCO_09250 | -
Undecaprenyl-diphosphate phosphohydrolase | H2O + Bactoprenyl diphosphate → Phosphate + 2 H+ + Undecaprenylphosphate | cytosol | 3.6.1.27 | BCPNCO_02745 or BCPNCO_05080 | -
trans,trans,cis-geranylgeranyl-diphosphate:isopentenyl-diphosphate | H+ + Isopentenyldiphosphate + trans,trans,cis-Geranylgeranyl diphosphate → PPi + ditrans,dicis-Pentaprenyl diphosphate | cytosol | 2.5.1.31 | BCPNCO_09250 | -
ditrans,dicis-pentaprenyl-diphosphate:isopentenyl-diphosphate | Isopentenyldiphosphate + ditrans,dicis-Pentaprenyl diphosphate → PPi + H+ + ditrans,tricis-Hexaprenyl diphosphate | cytosol | 2.5.1.31 | BCPNCO_09250 | -
ditrans,tricis-hexaprenyl-diphosphate:isopentenyl-diphosphate | Isopentenyldiphosphate + ditrans,tricis-Hexaprenyl diphosphate → PPi + H+ + ditrans,tetracis-Heptaprenyl diphosphate | cytosol | 2.5.1.31 | BCPNCO_09250 | -
ditrans,tetracis-heptaprenyl-diphosphate:isopentenyl-diphosphate | Isopentenyldiphosphate + ditrans,tetracis-Heptaprenyl diphosphate → PPi + H+ + ditrans,pentacis-Octaprenyl diphosphate | cytosol | 2.5.1.31 | BCPNCO_09250 | -
ditrans,pentacis-octaprenyl-diphosphate:isopentenyl-diphosphate | Isopentenyldiphosphate + ditrans,pentacis-Octaprenyl diphosphate → PPi + H+ + ditrans,hexacis-Nonaprenyl diphosphate | cytosol | 2.5.1.31 | BCPNCO_09250 | -
ditrans,hexacis-nonaprenyl-diphosphate:isopentenyl-diphosphate | Isopentenyldiphosphate + ditrans,hexacis-Nonaprenyl diphosphate → PPi + 3 H+ + all trans Decaprenyl diphosphate | cytosol | 2.5.1.31 | BCPNCO_09250 | -
Di-trans-poly-cis-decaprenylcistransferase | Isopentenyldiphosphate + all trans Decaprenyl diphosphate → PPi + H+ + Bactoprenyl diphosphate | cytosol | 2.5.1.31 | BCPNCO_09250 | -

Genes: BCPNCO_02745, BCPNCO_05080, BCPNCO_09250